One subsystem of T_maritima_iLJ478 (ankueken/network_reduction_by_balanced_complexes), a genome-scale metabolic model of an organism or community that the file does not name: 17 reactions.
The model file names no subsystems; reactions are grouped by the subsystem or pathway that their identifiers have in BiGG, VMH, KEGG or MetaCyc, so a group may be only a fragment of its pathway.

1. Glutamine-fructose-6-phosphate transaminase, EC 2.6.1.16
   L-Glutamine + D-Fructose 6-phosphate -> D-Glucosamine 6-phosphate + L-Glutamate  (cytosol)

2. Phosphoglucosamine mutase, EC 5.4.2.10
   D-Glucosamine 6-phosphate -> D-Glucosamine 1-phosphate  (cytosol)

3. Glucosamine-1-phosphate N-acetyltransferase, EC 2.3.1.157, 2.3.1.4
   D-Glucosamine 1-phosphate + Acetyl-CoA -> CoA + H+ + N-Acetyl-D-glucosamine 1-phosphate  (cytosol)

4. UDP-N-acetylglucosamine diphosphorylase, EC 2.7.7.23
   H+ + N-Acetyl-D-glucosamine 1-phosphate + UTP C9H11N2O15P3 -> UDP-N-acetyl-D-glucosamine + Diphosphate  (cytosol)

5. UDP-N-acetylglucosamine 1-carboxyvinyltransferase, EC 2.5.1.7
   Phosphoenolpyruvate + UDP-N-acetyl-D-glucosamine -> UDP-N-acetyl-3-O-(1-carboxyvinyl)-D-glucosamine + Phosphate  (cytosol)

6. UDP-N-acetylenolpyruvoylglucosamine reductase, EC 1.3.1.98
   H+ + NADPH + UDP-N-acetyl-3-O-(1-carboxyvinyl)-D-glucosamine -> NADP+ + UDP-N-acetylmuramate  (cytosol)

7. UDP-N-acetylmuramoyl-L-alanine synthetase, EC 6.3.2.8
   ATP C10H12N5O13P3 + L-Alanine + UDP-N-acetylmuramate -> H+ + ADP C10H12N5O10P2 + UDP-N-acetylmuramoyl-L-alanine + Phosphate  (cytosol)

8. UDP-N-acetylmuramoyl-L-alanyl-D-glutamate synthetase, EC 6.3.2.9
   ATP C10H12N5O13P3 + D-Glutamate + UDP-N-acetylmuramoyl-L-alanine -> H+ + ADP C10H12N5O10P2 + UDP-N-acetylmuramoyl-L-alanyl-D-glutamate + Phosphate  (cytosol)

9. UDP-N-acetylglucosamine 1-carboxyvinyltransferase, EC 2.5.1.7
   UDP-N-acetyl-3-O-(1-carboxyvinyl)-D-glucosamine + Phosphate -> Phosphoenolpyruvate + UDP-N-acetyl-D-glucosamine  (cytosol)

10. Glutamate racemase, EC 5.1.1.3
   L-Glutamate -> D-Glutamate  (cytosol)

11. Glutamate racemase, EC 5.1.1.3
   D-Glutamate -> L-Glutamate  (cytosol)

12. Undecaprenyl-diphosphatase
   H2O + Undecaprenyl diphosphate -> H+ + Undecaprenyl phosphate + Phosphate  (cytosol)

13. D-alanine-D-alanine ligase (reversible), EC 6.3.2.4
   ATP C10H12N5O13P3 + 2 D-Alanine -> H+ + ADP C10H12N5O10P2 + D-Alanyl-D-alanine + Phosphate  (cytosol)

14. D-alanine-D-alanine ligase (reversible), EC 6.3.2.4
   H+ + ADP C10H12N5O10P2 + D-Alanyl-D-alanine + Phosphate -> ATP C10H12N5O13P3 + 2 D-Alanine  (cytosol)

15. UTP-glucose-1-phosphate uridylyltransferase (irreversible), EC 2.7.7.64, 2.7.7.9
   D-Glucose 1-phosphate + H+ + UTP C9H11N2O15P3 -> UDPglucose + Diphosphate  (cytosol)

16. UDPglucose 6-dehydrogenase, EC 1.1.1.22
   H2O + 2 NAD+ + UDPglucose -> 3 H+ + 2 NADH + UDP-D-glucuronate  (cytosol)

17. UTP-glucose-1-phosphate uridylyltransferase (irreversible), EC 2.7.7.64, 2.7.7.9
   UDPglucose + Diphosphate -> D-Glucose 1-phosphate + H+ + UTP C9H11N2O15P3  (cytosol)

Subsystem: Cell Envelope Biosynthesis